Metabolic pathways - Pan troglodytes (chimpanzee) (part 10 of 14)
KEGG pathway ptr01100
Organism: Pan troglodytes (chimpanzee) (Eukaryotes > Animals > Mammals > Primates)
The steps and any description are KEGG's general ones. This genome's genes are matched to them by orthology.

## Further reactions
* Tryptamine <=> N-Methyltryptamine. S-Adenosyl-L-methionine + Tryptamine <=> S-Adenosyl-L-homocysteine + N-Methyltryptamine (R02174, EC 2.1.1.49). Catalysed by methyltransferase: INMT (463912).
* Pregnenolone <=> 3beta-Hydroxypregn-5-en-20-one sulfate. Pregnenolone + Sulfate <=> 3beta-Hydroxypregn-5-en-20-one sulfate + H2O (R08942, EC 3.1.6.2). Catalysed by steryl-sulfatase: STS.
* Pregnenolone <=> 3beta-Hydroxypregn-5-en-20-one sulfate. Pregnenolone + 3'-Phosphoadenylyl sulfate <=> 3beta-Hydroxypregn-5-en-20-one sulfate + Adenosine 3',5'-bisphosphate (R08978, EC 2.8.2.2). Catalysed by alcohol sulfotransferase: SULT2B1.
* 17alpha-Hydroxyprogesterone <=> Androstenedione. 17alpha-Hydroxyprogesterone + [Reduced NADPH---hemoprotein reductase] + Oxygen <=> Androstenedione + Acetate + [Oxidized NADPH---hemoprotein reductase] + H2O (R08518, EC 1.14.14.32). Catalysed by steroid 17alpha-monooxygenase / 17alpha-hydroxyprogesterone deacetylase: CYP17A1.
* Androstenedione <=> 11beta-Hydroxyandrost-4-ene-3,17-dione. 2 Reduced adrenal ferredoxin + Androstenedione + Oxygen + 2 H+ <=> 11beta-Hydroxyandrost-4-ene-3,17-dione + 2 Oxidized adrenal ferredoxin + H2O (R02725, EC 1.14.15.4). Catalysed by steroid 11beta-monooxygenase: CYP11B1; steroid 11beta-monooxygenase / corticosterone 18-monooxygenase: CYP11B2.
* 11beta-Hydroxyandrost-4-ene-3,17-dione <=> Adrenosterone. 11beta-Hydroxyandrost-4-ene-3,17-dione + NADP+ <=> Adrenosterone + NADPH + H+ (R04758, EC 1.1.1.146). Catalysed by corticosteroid 11-beta-dehydrogenase isozyme 1: HSD11B1L, HSD11B1.
* Androstenedione <=> 5alpha-Androstane-3,17-dione. 5alpha-Androstane-3,17-dione + NADP+ <=> Androstenedione + NADPH + H+ (R10242, EC 1.3.1.22). Catalysed by 3-oxo-5-alpha-steroid 4-dehydrogenase 1: 107971060, SRD5A1; 3-oxo-5-alpha-steroid 4-dehydrogenase 2: SRD5A2; 3-oxo-5-alpha-steroid 4-dehydrogenase 3 / polyprenol reductase: SRD5A3.
* 5alpha-Androstane-3,17-dione <=> Dihydrotestosterone. 5alpha-Androstane-3,17-dione + NADPH + H+ <=> Dihydrotestosterone + NADP+ (R13220, EC 1.1.1.51, 1.1.1.64). Catalysed by aldo-keto reductase family 1 member C3: AKR1C3, 100612887, 746545; testosterone 17beta-dehydrogenase (NADP+): HSD17B3.
* 5alpha-Androstane-3,17-dione <=> Dihydrotestosterone. 5alpha-Androstane-3,17-dione + NADH + H+ <=> Dihydrotestosterone + NAD+ (R13221, EC 1.1.1.51). Catalysed by aldo-keto reductase family 1 member C3: AKR1C3, 100612887, 746545.
* Androsterone <=> 5alpha-Androstane-3,17-dione. Androsterone + NAD+ <=> 5alpha-Androstane-3,17-dione + NADH + H+ (R02476, EC 1.1.1.213, 1.1.1.239, 1.1.1.357, 1.1.1.50, 1.1.1.-). Catalysed by 3alpha-hydroxysteroid 3-dehydrogenase / chlordecone reductase: AKR1C4; 3alpha-hydroxysteroid 3-dehydrogenase: AKR1C2; 17beta-estradiol 17-dehydrogenase / all-trans-retinol dehydrogenase (NAD+) / 3alpha(17beta)-hydroxysteroid dehydrogenase (NAD+): HSD17B6; 11-cis-retinol dehydrogenase / 3alpha-hydroxysteroid dehydrogenase: RDH5; retinol dehydrogenase / 3alpha-hydroxysteroid dehydrogenase: DHRS9.
* Androsterone <=> 5alpha-Androstane-3,17-dione. Androsterone + NADP+ <=> 5alpha-Androstane-3,17-dione + NADPH + H+ (R02477, EC 1.1.1.213, 1.1.1.357, 1.1.1.50). Catalysed by 3alpha-hydroxysteroid 3-dehydrogenase / chlordecone reductase: AKR1C4; 3alpha-hydroxysteroid 3-dehydrogenase: AKR1C2.
* Androsterone <=> Androsterone glucuronide. Androsterone + UDP-glucuronate <=> Androsterone glucuronide + UDP (R02478, EC 2.4.1.17). Catalysed by glucuronosyltransferase: 100611992, 107971404, 107973969, 129143733, UGT2B4, 461287, 461289, 471217, UGT2B7, 471219, UGT2A3, UGT2A2, 743607.
* Progesterone <=> 20alpha-Hydroxy-4-pregnen-3-one. 20alpha-Hydroxy-4-pregnen-3-one + NAD+ <=> Progesterone + NADH + H+ (R02207, EC 1.1.1.149). Catalysed by 20alpha/3alpha-hydroxysteroid dehydrogenase / dihydrodiol dehydrogenase: AKR1C1 (100607996).
* Progesterone <=> 20alpha-Hydroxy-4-pregnen-3-one. 20alpha-Hydroxy-4-pregnen-3-one + NADP+ <=> Progesterone + NADPH + H+ (R02209, EC 1.1.1.149). Catalysed by 20alpha/3alpha-hydroxysteroid dehydrogenase / dihydrodiol dehydrogenase: AKR1C1.
* Progesterone <=> 5beta-Pregnane-3,20-dione. 5beta-Pregnane-3,20-dione + Acceptor <=> Progesterone + Reduced acceptor (R02215, EC 1.3.99.6). Catalysed by 3-oxo-5-beta-steroid 4-dehydrogenase: AKR1D1.
* 5beta-Pregnane-3,20-dione <=> Pregnanolone. Pregnanolone + NAD+ <=> 5beta-Pregnane-3,20-dione + NADH + H+ (R04845, EC 1.1.1.50). Catalysed by 3alpha-hydroxysteroid 3-dehydrogenase / chlordecone reductase: AKR1C4.
* 5beta-Pregnane-3,20-dione <=> Pregnanolone. Pregnanolone + NADP+ <=> 5beta-Pregnane-3,20-dione + NADPH + H+ (R04846, EC 1.1.1.50). Catalysed by 3alpha-hydroxysteroid 3-dehydrogenase / chlordecone reductase: AKR1C4.
* Progesterone <=> 11beta-Hydroxyprogesterone. Progesterone + 2 Reduced ferredoxin + Oxygen + 2 H+ <=> 11beta-Hydroxyprogesterone + 2 Oxidized ferredoxin + H2O (R02218, EC 1.14.15.4). Catalysed by steroid 11beta-monooxygenase: CYP11B1; steroid 11beta-monooxygenase / corticosterone 18-monooxygenase: CYP11B2.
* 11beta-Hydroxyprogesterone <=> Corticosterone. 11beta-Hydroxyprogesterone + [Reduced NADPH---hemoprotein reductase] + Oxygen <=> Corticosterone + [Oxidized NADPH---hemoprotein reductase] + H2O (R03849, EC 1.14.14.16). Catalysed by steroid 21-monooxygenase: 107973061, 745345.
* Progesterone <=> 5beta-Pregnane-3,20-dione. Progesterone + NADPH + H+ <=> 5beta-Pregnane-3,20-dione + NADP+ (R02219, EC 1.3.1.3). Catalysed by 3-oxo-5-beta-steroid 4-dehydrogenase: AKR1D1.
* Dehydroepiandrosterone <=> Dehydroepiandrosterone sulfate. Dehydroepiandrosterone sulfate + H2O <=> Dehydroepiandrosterone + Sulfate (R03404, EC 3.1.6.2). Catalysed by steryl-sulfatase: STS.
* Dehydroepiandrosterone <=> Dehydroepiandrosterone sulfate. 3'-Phosphoadenylyl sulfate + Dehydroepiandrosterone <=> Adenosine 3',5'-bisphosphate + Dehydroepiandrosterone sulfate (R03405, EC 2.8.2.2). Catalysed by alcohol sulfotransferase: SULT2B1.
* Estrone <=> Estrone 3-sulfate. 3'-Phosphoadenylyl sulfate + Estrone <=> Adenosine 3',5'-bisphosphate + Estrone 3-sulfate (R02350, EC 2.8.2.4). Catalysed by estrone sulfotransferase: SULT1E1 (461284).
* Estrone <=> Estradiol-17beta. Estradiol-17beta + NAD+ <=> Estrone + NADH + H+ (R02352, EC 1.1.1.51, 1.1.1.62). Catalysed by 17beta-estradiol 17-dehydrogenase: 100614183, HSD17B1 (454689); aldo-keto reductase family 1 member C3: AKR1C3, 100612887, 746545; 17beta-estradiol 17-dehydrogenase / very-long-chain 3-oxoacyl-CoA reductase: HSD17B12 (741010); 17beta-estradiol 17-dehydrogenase / 3alpha(17beta)-hydroxysteroid dehydrogenase (NAD+): HSD17B2; 17beta-estradiol 17-dehydrogenase / all-trans-retinol dehydrogenase (NAD+) / 3alpha(17beta)-hydroxysteroid dehydrogenase (NAD+): HSD17B6; 17beta-estradiol 17-dehydrogenase / 3alpha(17beta)-hydroxysteroid dehydrogenase (NAD+) / 3-oxoacyl-[acyl-carrier protein] reductase alpha subunit: HSD17B8; 17beta-estradiol 17-dehydrogenase / 3beta-hydroxysteroid 3-dehydrogenase: 466046, HSD17B7.
* Estradiol-17beta <=> 19-Oxotestosterone. 19-Oxotestosterone + Oxygen + [Reduced NADPH---hemoprotein reductase] <=> Estradiol-17beta + Formate + [Oxidized NADPH---hemoprotein reductase] + H2O (R03087, EC 1.14.14.14). Catalysed by aromatase: CYP19A1.
* 19-Oxotestosterone <=> 19-Hydroxytestosterone. 19-Hydroxytestosterone + [Reduced NADPH---hemoprotein reductase] + Oxygen <=> 19-Oxotestosterone + [Oxidized NADPH---hemoprotein reductase] + 2 H2O (R04761, EC 1.14.14.14). Catalysed by aromatase: CYP19A1.
* 19-Hydroxytestosterone <=> Testosterone. Testosterone + [Reduced NADPH---hemoprotein reductase] + Oxygen <=> 19-Hydroxytestosterone + [Oxidized NADPH---hemoprotein reductase] + H2O (R02501, EC 1.14.14.14). Catalysed by aromatase: CYP19A1.
* Testosterone <=> Androstenediol. Testosterone + H+ + NADH <=> Androstenediol + NAD+ (R02499, EC 1.1.1.145, 5.3.3.1). Catalysed by 3beta-hydroxy-Delta5-steroid dehydrogenase / steroid Delta-isomerase: HSD3B2, HSD3B1.
* Androstenediol <=> Dehydroepiandrosterone. Androstenediol + NAD+ <=> Dehydroepiandrosterone + NADH + H+ (R03406, EC 1.1.1.51). Catalysed by aldo-keto reductase family 1 member C3: AKR1C3, 100612887, 746545.
* Androstenediol <=> Dehydroepiandrosterone. Androstenediol + NADP+ <=> Dehydroepiandrosterone + NADPH + H+ (R03407, EC 1.1.1.51). Catalysed by aldo-keto reductase family 1 member C3: AKR1C3, 100612887, 746545.
* Estradiol-17beta <=> Estriol. Estradiol-17beta + H+ + Oxygen + NADPH <=> Estriol + NADP+ + H2O (R03089, EC 1.14.14.1). Catalysed by cytochrome P450 family 1 subfamily A1: CYP1A1.
* Estriol <=> 16alpha-Hydroxyestrone. Estriol + NAD+ <=> 16alpha-Hydroxyestrone + NADH + H+ (R04681, EC 1.1.1.62). Catalysed by 17beta-estradiol 17-dehydrogenase: 100614183, HSD17B1; 17beta-estradiol 17-dehydrogenase / very-long-chain 3-oxoacyl-CoA reductase: HSD17B12; 17beta-estradiol 17-dehydrogenase / 3alpha(17beta)-hydroxysteroid dehydrogenase (NAD+): HSD17B2; 17beta-estradiol 17-dehydrogenase / all-trans-retinol dehydrogenase (NAD+) / 3alpha(17beta)-hydroxysteroid dehydrogenase (NAD+): HSD17B6; 17beta-estradiol 17-dehydrogenase / 3alpha(17beta)-hydroxysteroid dehydrogenase (NAD+) / 3-oxoacyl-[acyl-carrier protein] reductase alpha subunit: HSD17B8; 17beta-estradiol 17-dehydrogenase / 3beta-hydroxysteroid 3-dehydrogenase: 466046, HSD17B7.
* Estriol <=> 16alpha-Hydroxyestrone. Estriol + NADP+ <=> 16alpha-Hydroxyestrone + NADPH + H+ (R04682, EC 1.1.1.62). Catalysed by 17beta-estradiol 17-dehydrogenase: 100614183, HSD17B1; 17beta-estradiol 17-dehydrogenase / very-long-chain 3-oxoacyl-CoA reductase: HSD17B12; 17beta-estradiol 17-dehydrogenase / 3alpha(17beta)-hydroxysteroid dehydrogenase (NAD+): HSD17B2; 17beta-estradiol 17-dehydrogenase / all-trans-retinol dehydrogenase (NAD+) / 3alpha(17beta)-hydroxysteroid dehydrogenase (NAD+): HSD17B6; 17beta-estradiol 17-dehydrogenase / 3alpha(17beta)-hydroxysteroid dehydrogenase (NAD+) / 3-oxoacyl-[acyl-carrier protein] reductase alpha subunit: HSD17B8; 17beta-estradiol 17-dehydrogenase / 3beta-hydroxysteroid 3-dehydrogenase: 466046, HSD17B7.
* Estrone <=> Estradiol-17beta. Estradiol-17beta + NADP+ <=> Estrone + NADPH + H+ (R02353, EC 1.1.1.51, 1.1.1.62). Catalysed by 17beta-estradiol 17-dehydrogenase: 100614183, HSD17B1; aldo-keto reductase family 1 member C3: AKR1C3, 100612887, 746545; 17beta-estradiol 17-dehydrogenase / very-long-chain 3-oxoacyl-CoA reductase: HSD17B12; 17beta-estradiol 17-dehydrogenase / 3alpha(17beta)-hydroxysteroid dehydrogenase (NAD+): HSD17B2; 17beta-estradiol 17-dehydrogenase / all-trans-retinol dehydrogenase (NAD+) / 3alpha(17beta)-hydroxysteroid dehydrogenase (NAD+): HSD17B6; 17beta-estradiol 17-dehydrogenase / 3alpha(17beta)-hydroxysteroid dehydrogenase (NAD+) / 3-oxoacyl-[acyl-carrier protein] reductase alpha subunit: HSD17B8; 17beta-estradiol 17-dehydrogenase / 3beta-hydroxysteroid 3-dehydrogenase: 466046, HSD17B7.
* Estrone <=> 16alpha-Hydroxyestrone. Estrone + H+ + Oxygen + NADPH <=> 16alpha-Hydroxyestrone + NADP+ + H2O (R02356, EC 1.14.14.1, 1.14.14.-). Catalysed by cytochrome P450 family 3 subfamily A4: CYP3A4; cytochrome P450 family 3 subfamily A5: CYP3A5.
* Thymine <=> Thymidine. Thymidine + Orthophosphate <=> Thymine + 2-Deoxy-D-ribose 1-phosphate (R01570, EC 2.4.2.4). Catalysed by thymidine phosphorylase: TYMP (458941).
* Thymidine <=> dTMP. ATP + Thymidine <=> ADP + dTMP (R01567, EC 2.7.1.21). Catalysed by thymidine kinase: TK2 (454144), TK1 (742176).
* dTMP <=> dTDP. dTDP + H2O <=> dTMP + Orthophosphate (R02092, EC 3.6.1.5). Catalysed by apyrase: ENTPD1, ENTPD3, ENTPD8.
* dTDP <=> dTTP. dTTP + H2O <=> dTDP + Orthophosphate (R02095, EC 3.6.1.5). Catalysed by apyrase: ENTPD1, ENTPD3, ENTPD8.
* dTTP <=> dTMP. dTTP + H2O <=> dTMP + Diphosphate (R11323, EC 3.6.1.9, 3.6.1.-). Catalysed by ectonucleotide pyrophosphatase/phosphodiesterase family member 1/3: ENPP3, ENPP1; putative bifunctional nucleoside triphosphate pyrophosphatase / methyltransferase: ASMTL.
* Thymidine <=> dTMP. dTMP + H2O <=> Thymidine + Orthophosphate (R01569, EC 3.1.3.5, 3.1.3.89). Catalysed by 5'-nucleotidase: NT5C2, NT5M, NT5C1A, NT5C1B, NT5DC4, NT5C; 5'-deoxynucleotidase: HDDC2; 5'-nucleotidase: NT5E.
* iGb3-Cer + UDP-N-acetyl-D-galactosamine <=> iGb4-Cer. UDP-N-acetyl-D-galactosamine + iGb3-Cer <=> UDP + iGb4-Cer (R11321, EC 2.4.1.79). Catalysed by galactosylgalactosylglucosylceramide beta-D-acetylgalactosaminyltransferase: B3GALNT1.
* iGb4-Cer + UDP-N-acetyl-D-galactosamine <=> (Gal)2 (GalNAc)2 (Glc)1 (Cer)1. UDP-N-acetyl-D-galactosamine + iGb4-Cer <=> UDP + G02977 (R11322, EC 2.4.1.88). Catalysed by globoside alpha-N-acetylgalactosaminyltransferase: GBGT1 (464823).
* Thomsen-Friedenreich antigen <=> Sialyl T antigen. CMP-N-acetylneuraminate + Thomsen-Friedenreich antigen <=> CMP + Sialyl T antigen (R05913, EC 2.4.3.4). Catalysed by beta-galactoside alpha-2,3-sialyltransferase (sialyltransferase 4A): ST3GAL1 (450114); beta-galactoside alpha-2,3-sialyltransferase (sialyltransferase 4B): ST3GAL2 (454214).
* Sialyl T antigen <=> (Gal)1 (GalNAc)1 (Neu5Ac)2 (Ser/Thr)1. CMP-N-acetylneuraminate + Sialyl T antigen <=> CMP + G00027 (R05914, EC 2.4.3.3, 2.4.3.7). Catalysed by N-acetylgalactosaminide alpha-2,6-sialyltransferase (sialyltransferase 7C): ST6GALNAC3 (450115); N-acetylgalactosaminide alpha-2,6-sialyltransferase (sialyltransferase 7D): ST6GALNAC4 (450108); alpha-N-acetylgalactosaminide alpha-2,6-sialyltransferase (sialyltransferase 7A): ST6GALNAC1 (449516); alpha-N-acetylgalactosaminide alpha-2,6-sialyltransferase (sialyltransferase 7B): ST6GALNAC2 (449513).
* (GalNAc)1 (GlcNAc)1 (Ser/Thr)1 <=> (Gal)1 (GalNAc)1 (GlcNAc)1 (Ser/Thr)1. UDP-D-galactose + G00031 <=> UDP + G00032 (R07628, EC 2.4.1.-). Catalysed by beta-1,4-galactosyltransferase 5: B4GALT5.
* Biotin <=> Biotinyl-5'-AMP. ATP + Biotin <=> Diphosphate + Biotinyl-5'-AMP (R01074, EC 6.3.4.10, 6.3.4.11, 6.3.4.15, 6.3.4.9). Catalysed by biotin---protein ligase: HLCS (473989).
* Biotinyl-5'-AMP <=> Holo-[carboxylase]. Biotinyl-5'-AMP + Apo-[carboxylase] <=> AMP + Holo-[carboxylase] (R05145, EC 6.3.4.10, 6.3.4.11, 6.3.4.15, 6.3.4.9). Catalysed by biotin---protein ligase: HLCS.
* HCO3- <=> CO2. HCO3- + H+ <=> CO2 + H2O (R10092, EC 4.2.1.1). Catalysed by carbonic anhydrase: CA6 (457915), CA8 (464196), CA1 (464264), 465512, CA12 (467701), CA5A (468095), CA14 (469479), CA9 (473223), CA5B (737324), CA7 (740899), CA13 (747299), CA3 (748909); carbonic anhydrase 2: CA2 (450162); carbonic anhydrase 4: CA4 (454807).
* Starch <=> alpha-D-Glucose. Starch + H2O <=> D-Glucose + Starch (R01790, EC 3.2.1.3). Catalysed by maltase-glucoamylase: MGAM, MGAM2.
* Starch <=> Dextrin. Starch <=> Dextrin + Maltose (R02112, EC 3.2.1.1). Catalysed by alpha-amylase: AMY2B (457067), AMY1C (469397), AMY2A (736558).
* Maltodextrin <=> Maltose. Maltodextrin + H2O <=> Maltose (R11262, EC 3.2.1.1). Catalysed by alpha-amylase: AMY2B, AMY1C, AMY2A.
* Maltose <=> D-Glucose. Maltose + H2O <=> 2 D-Glucose (R00028, EC 3.2.1.20). Catalysed by maltase-glucoamylase: MGAM, MGAM2; lysosomal alpha-glucosidase: GAA; neutral alpha-glucosidase C: 453361.
* S-Adenosyl-L-homocysteine <=> S-Adenosyl-L-methionine. S-Adenosyl-L-methionine + Glycine <=> S-Adenosyl-L-homocysteine + Sarcosine (R00367, EC 2.1.1.20). Catalysed by glycine N-methyltransferase: GNMT (462703).
* 6-Pyruvoyltetrahydropterin <=> 6-Lactoyl-5,6,7,8-tetrahydropterin. 6-Lactoyl-5,6,7,8-tetrahydropterin + NADP+ <=> 6-Pyruvoyltetrahydropterin + NADPH + H+ (R04285, EC 1.1.1.184, 1.1.1.21). Catalysed by aldehyde reductase: AKR1B10, AKR1B15, AKR1B1; carbonyl reductase 1: CBR1 (473983).
* 6-Lactoyl-5,6,7,8-tetrahydropterin <=> Tetrahydrobiopterin. Tetrahydrobiopterin + NADP+ <=> 6-Lactoyl-5,6,7,8-tetrahydropterin + NADPH + H+ (R01813, EC 1.1.1.153). Catalysed by sepiapterin reductase: SPR.
* Tetrahydrobiopterin <=> Dihydrobiopterin. Dihydrobiopterin + NADH + H+ <=> Tetrahydrobiopterin + NAD+ (R01793, EC 1.5.1.34). Catalysed by dihydropteridine reductase: QDPR (745779).
* 7,8-Dihydrobiopterin <=> Sepiapterin. 7,8-Dihydrobiopterin + NADP+ <=> Sepiapterin + NADPH + H+ (R02975, EC 1.1.1.153, 1.1.1.184). Catalysed by sepiapterin reductase: SPR; carbonyl reductase 1: CBR1.
* Tetrahydrobiopterin <=> Dihydrobiopterin. Dihydrobiopterin + NADPH + H+ <=> Tetrahydrobiopterin + NADP+ (R01794, EC 1.5.1.34). Catalysed by dihydropteridine reductase: QDPR.
* Tetrahydrobiopterin <=> 4a-Hydroxytetrahydrobiopterin. L-Phenylalanine + Tetrahydrobiopterin + Oxygen <=> L-Tyrosine + 4a-Hydroxytetrahydrobiopterin (R07211, EC 1.14.16.1). Catalysed by phenylalanine-4-hydroxylase: PAH.
* 4a-Hydroxytetrahydrobiopterin <=> Dihydrobiopterin. 4a-Hydroxytetrahydrobiopterin <=> Dihydrobiopterin + H2O (R04734, EC 4.2.1.96). Catalysed by 4a-hydroxytetrahydrobiopterin dehydratase: PCBD2 (745243), PCBD1 (747249).
* Tetrahydrobiopterin <=> 4a-Hydroxytetrahydrobiopterin. L-Tyrosine + Tetrahydrobiopterin + Oxygen <=> 3,4-Dihydroxy-L-phenylalanine + 4a-Hydroxytetrahydrobiopterin (R07212, EC 1.14.16.2). Catalysed by tyrosine 3-monooxygenase: TH.
* Tetrahydrobiopterin <=> 4a-Hydroxytetrahydrobiopterin. L-Tryptophan + Tetrahydrobiopterin + Oxygen <=> 5-Hydroxy-L-tryptophan + 4a-Hydroxytetrahydrobiopterin (R07213, EC 1.14.16.4). Catalysed by tryptophan 5-monooxygenase: TPH1, TPH2.
* Tetrahydrobiopterin <=> 6-(1'-Hydroxy-2'-oxopropyl)-tetrahydropterin. Tetrahydrobiopterin + NADP+ <=> 6-(1'-Hydroxy-2'-oxopropyl)-tetrahydropterin + NADPH + H+ (R11764, EC 1.1.1.21). Catalysed by aldehyde reductase: AKR1B10, AKR1B15, AKR1B1.
* 6-(1'-Hydroxy-2'-oxopropyl)-tetrahydropterin <=> 6-Pyruvoyltetrahydropterin. 6-(1'-Hydroxy-2'-oxopropyl)-tetrahydropterin + NADP+ <=> 6-Pyruvoyltetrahydropterin + NADPH + H+ (R11763, EC 1.1.1.153, 1.1.1.213). Catalysed by sepiapterin reductase: SPR; aldo-keto reductase family 1 member C3: AKR1C3, 100612887, 746545.
* Tetrahydrobiopterin <=> 7,8-Dihydrobiopterin. Tetrahydrobiopterin + NADP+ <=> 7,8-Dihydrobiopterin + NADPH + H+ (R11765, EC 1.5.1.3). Catalysed by dihydrofolate reductase: DHFR2, DHFR.
* N-Acetylneuraminate <=> N-Acetyl-D-mannosamine. N-Acetylneuraminate <=> N-Acetyl-D-mannosamine + Pyruvate (R01811, EC 4.1.3.3). Catalysed by N-acetylneuraminate lyase: NPL (457567).
* Tyramine <=> 4-Hydroxyphenylacetaldehyde. Tyramine + H2O + Oxygen <=> 4-Hydroxyphenylacetaldehyde + Ammonia + Hydrogen peroxide (R02382, EC 1.4.3.21, 1.4.3.4). Catalysed by monoamine oxidase: MAOB, MAOA; primary-amine oxidase: 107969159, AOC2, AOC3.
* Very-long-chain acyl-CoA <=> Very-long-chain trans-2,3-dehydroacyl-CoA. Very-long-chain acyl-CoA + NADP+ <=> Very-long-chain trans-2,3-dehydroacyl-CoA + NADPH + H+ (R10828, EC 1.3.1.93). Catalysed by very-long-chain enoyl-CoA reductase: TECR (455786).
* 1,3-Diaminopropane <=> 3-Aminopropanal. 1,3-Diaminopropane + Oxygen + H2O <=> 3-Aminopropanal + Ammonia + Hydrogen peroxide (R03139, EC 1.4.3.21). Catalysed by primary-amine oxidase: 107969159, AOC2, AOC3.
* Sphinganine <=> Sphinganine 1-phosphate. ATP + Sphinganine <=> ADP + Sphinganine 1-phosphate (R02976, EC 2.7.1.91). Catalysed by sphingosine kinase: SPHK2, SPHK1.
* Sphinganine 1-phosphate <=> Ethanolamine phosphate. Sphinganine 1-phosphate <=> Ethanolamine phosphate + Hexadecanal (R02464, EC 4.1.2.27). Catalysed by sphinganine-1-phosphate aldolase: SGPL1.
* Ethanolamine phosphate <=> Acetaldehyde. Ethanolamine phosphate + H2O <=> Acetaldehyde + Ammonia + Orthophosphate (R00748, EC 4.2.3.2). Catalysed by ethanolamine-phosphate phospho-lyase: ETNPPL (461428).
* Sphinganine <=> Dihydroceramide. Dihydroceramide + H2O <=> Fatty acid + Sphinganine (R06518, EC 3.5.1.23). Catalysed by dihydroceramidase: ACER3 (748831); acid ceramidase: ASAH1; neutral ceramidase: 450461.
* Sphinganine <=> Sphinganine 1-phosphate. Sphinganine 1-phosphate + H2O <=> Sphinganine + Orthophosphate (R06520, EC 3.1.3.4). Catalysed by phospholipid phosphatase: PLPP2, PLPP3, PLPP1; sphingosine-1-phosphate phosphatase 1: SGPP1 (467479); sphingosine-1-phosphate phosphotase 2: SGPP2 (470726).
* Phytosphingosine <=> Phytoceramide. Phytoceramide + H2O <=> Fatty acid + Phytosphingosine (R06528, EC 3.5.1.23). Catalysed by acid ceramidase: ASAH1; neutral ceramidase: 450461.
* N-Acylsphingosine <=> Ceramide 1-phosphate. ATP + N-Acylsphingosine <=> ADP + Ceramide 1-phosphate (R01495, EC 2.7.1.138). Catalysed by ceramide kinase: CERK (458921).
* N-Acylsphingosine <=> Sphingosine. Acyl-CoA + Sphingosine <=> CoA + N-Acylsphingosine (R01496, EC 2.3.1.291, 2.3.1.297, 2.3.1.298, 2.3.1.299). Catalysed by sphingoid base N-stearoyltransferase: CERS1; sphingoid base N-palmitoyltransferase: CERS5, CERS6; very-long-chain ceramide synthase: CERS4, CERS2; very-long-chain ceramide synthase / ultra-long-chain ceramide synthase: CERS3.
* Sphingosine <=> Psychosine. UDP-alpha-D-galactose + Sphingosine <=> UDP + Psychosine (R01928, EC 2.4.1.47). Catalysed by ceramide galactosyltransferase: UGT8.
* Sphingosine <=> Sphingosine 1-phosphate. Sphingosine 1-phosphate + H2O <=> Sphingosine + Orthophosphate (R06521, EC 3.1.3.4). Catalysed by phospholipid phosphatase: PLPP2, PLPP3, PLPP1; sphingosine-1-phosphate phosphatase 1: SGPP1; sphingosine-1-phosphate phosphotase 2: SGPP2.
* Sphingosine <=> Psychosine. Psychosine + H2O <=> D-Galactose + Sphingosine (R13179, EC 3.2.1.46). Catalysed by galactosylceramidase: GALC (736519).
* N-Acylsphingosine <=> Glucosylceramide. Glucosylceramide + H2O <=> D-Glucose + N-Acylsphingosine (R01498, EC 3.2.1.45). Catalysed by glucosylceramidase: 100612404, GBA1 (449571); non-lysosomal glucosylceramidase: GBA2 (104001058).
* N-Acylsphingosine <=> Sphingomyelin. Sphingomyelin + H2O <=> N-Acylsphingosine + Choline phosphate (R02541, EC 3.1.4.12). Catalysed by sphingomyelin phosphodiesterase: SMPD1 (450990); sphingomyelin phosphodiesterase 2: SMPD2 (462928); sphingomyelin phosphodiesterase 3: SMPD3 (468008); sphingomyelin phosphodiesterase 4: 100608221, SMPD4 (104004656), 459619; ectonucleotide pyrophosphatase/phosphodiesterase family member 7: ENPP7 (742055).
* N-Acylsphingosine <=> Galactosylceramide. Galactosylceramide + H2O <=> D-Galactose + N-Acylsphingosine (R03617, EC 3.2.1.46). Catalysed by galactosylceramidase: GALC.
* Galactosylceramide <=> GM4. Galactosylceramide + N-Acetylneuraminate <=> GM4 + H2O (R04018, EC 3.2.1.18). Catalysed by sialidase-1: NEU1 (471968); sialidase-2/3/4: NEU4 (104005443), NEU2 (470682), NEU3 (748654).
* Galactosylceramide <=> Sulfatide. Sulfatide + H2O <=> Galactosylceramide + Sulfate (R04856, EC 3.1.6.8). Catalysed by arylsulfatase A: ARSA (458946).
* N-Acylsphingosine <=> Ceramide 1-phosphate. Ceramide 1-phosphate + H2O <=> N-Acylsphingosine + Orthophosphate (R06522, EC 3.1.3.4). Catalysed by phospholipid phosphatase: PLPP2, PLPP3, PLPP1; sphingosine-1-phosphate phosphatase 1: SGPP1; sphingosine-1-phosphate phosphotase 2: SGPP2.
* N-Acylsphingosine <=> Sphingomyelin. N-Acylsphingosine + Phosphatidylcholine <=> Sphingomyelin + 1,2-Diacyl-sn-glycerol (R08969, EC 2.7.8.27). Catalysed by sphingomyelin synthase / ceramide phosphoethanolamine synthase / phosphatidylethanolamine phospholipase C: SGMS2 (100613097), SGMS1 (450460).
* S-(Hydroxymethyl)glutathione <=> S-Formylglutathione. S-(Hydroxymethyl)glutathione + NAD+ <=> S-Formylglutathione + NADH + H+ (R06983, EC 1.1.1.284). Catalysed by S-(hydroxymethyl)glutathione dehydrogenase / alcohol dehydrogenase: 100610180, 129144434, 129144437, ADH5.
* S-Formylglutathione <=> Formate. S-Formylglutathione + H2O <=> Formate + Glutathione (R00527, EC 3.1.2.12). Catalysed by S-formylglutathione hydrolase: ESD (452709).
* (GlcNAc)2 (Man)5 (Asn)1 <=> (GlcNAc)3 (Man)5 (Asn)1. UDP-N-acetyl-D-glucosamine + G00012 <=> UDP + G00013 (R05983, EC 2.4.1.101). Catalysed by alpha-1,3-mannosyl-glycoprotein beta-1,2-N-acetylglucosaminyltransferase: MGAT1 (462340).
* (GalNAc)2 (GlcA)1 (S)2 <=> DWA-2. G12336 + H2O <=> DWA-2 + N-Acetylgalactosamine 4-sulfate (R07825, EC 3.2.1.35). Catalysed by hyaluronoglucosaminidase: HYAL3, HYAL1, HYAL2, HYAL4, SPAM1, HYAL6.
* Molybdoenzyme molybdenum cofactor <=> Thio-molybdenum cofactor. Molybdoenzyme molybdenum cofactor + L-Cysteine + Reduced acceptor + H+ <=> Thio-molybdenum cofactor + L-Alanine + H2O + Acceptor (R11583, EC 2.8.1.9). Catalysed by molybdenum cofactor sulfurtransferase: MOCOS (455379).
* Dopamine <=> 3,4-Dihydroxyphenylacetaldehyde. Dopamine + H2O + Oxygen <=> 3,4-Dihydroxyphenylacetaldehyde + Ammonia + Hydrogen peroxide (R04300, EC 1.4.3.21, 1.4.3.4). Catalysed by monoamine oxidase: MAOB, MAOA; primary-amine oxidase: 107969159, AOC2, AOC3.
* Dopamine <=> 3-Methoxytyramine. S-Adenosyl-L-methionine + Dopamine <=> S-Adenosyl-L-homocysteine + 3-Methoxytyramine (R04301, EC 2.1.1.6). Catalysed by catechol O-methyltransferase: COMT (458655).
* 3-Methoxytyramine <=> 3-Methoxy-4-hydroxyphenylacetaldehyde. 3-Methoxytyramine + H2O + Oxygen <=> 3-Methoxy-4-hydroxyphenylacetaldehyde + Hydrogen peroxide + Ammonia (R04890, EC 1.4.3.4). Catalysed by monoamine oxidase: MAOB, MAOA.
* 3-Methoxy-4-hydroxyphenylacetaldehyde <=> Homovanillate. 3-Methoxy-4-hydroxyphenylacetaldehyde + NAD+ + H2O <=> Homovanillate + NADH + H+ (R04888, EC 1.2.1.5). Catalysed by aldehyde dehydrogenase (NAD(P)+): ALDH3B2, ALDH3A1, ALDH3B1.
* Homovanillate <=> 3,4-Dihydroxyphenylacetate. S-Adenosyl-L-methionine + 3,4-Dihydroxyphenylacetate <=> S-Adenosyl-L-homocysteine + Homovanillate (R03304, EC 2.1.1.6). Catalysed by catechol O-methyltransferase: COMT.
* 3-Methoxy-4-hydroxyphenylacetaldehyde <=> Homovanillate. 3-Methoxy-4-hydroxyphenylacetaldehyde + NADP+ + H2O <=> Homovanillate + NADPH + H+ (R04889, EC 1.2.1.5). Catalysed by aldehyde dehydrogenase (NAD(P)+): ALDH3B2, ALDH3A1, ALDH3B1.
* gamma-L-Glutamyl-L-cysteine <=> 5-Oxoproline + L-Cysteine (R02743, EC 4.3.2.9). Catalysed by gamma-glutamylcyclotransferase: GGCT (463327).
* 5-Oxoproline <=> L-Glutamate. ATP + 5-Oxoproline + 2 H2O <=> ADP + Orthophosphate + L-Glutamate (R00251, EC 3.5.2.9). Catalysed by 5-oxoprolinase (ATP-hydrolysing): OPLAH (101057616), 112204102.
* Propanoate <=> Propanoyl-CoA. ATP + Propanoate + CoA <=> AMP + Diphosphate + Propanoyl-CoA (R00925, EC 6.2.1.1, 6.2.1.17). Catalysed by acetyl-CoA synthetase: ACSS2, ACSS1; propionyl-CoA synthetase: ACSS3 (452099).
* D-Tagatose 6-phosphate <=> D-Tagatose 1,6-bisphosphate. D-Tagatose 6-phosphate + ATP <=> D-Tagatose 1,6-bisphosphate + ADP (R03236, EC 2.7.1.11). Catalysed by 6-phosphofructokinase 1: PFKP, PFKM, PFKL.
* D-Tagatose 6-phosphate <=> D-Tagatose 1,6-bisphosphate. CTP + D-Tagatose 6-phosphate <=> CDP + D-Tagatose 1,6-bisphosphate (R03237, EC 2.7.1.11). Catalysed by 6-phosphofructokinase 1: PFKP, PFKM, PFKL.
* D-Tagatose 6-phosphate <=> D-Tagatose 1,6-bisphosphate. UTP + D-Tagatose 6-phosphate <=> UDP + D-Tagatose 1,6-bisphosphate (R03238, EC 2.7.1.11). Catalysed by 6-phosphofructokinase 1: PFKP, PFKM, PFKL.
* D-Tagatose 6-phosphate <=> D-Tagatose 1,6-bisphosphate. ITP + D-Tagatose 6-phosphate <=> IDP + D-Tagatose 1,6-bisphosphate (R03239, EC 2.7.1.11). Catalysed by 6-phosphofructokinase 1: PFKP, PFKM, PFKL.
* D-myo-Inositol 1,4,5-trisphosphate <=> 1D-myo-Inositol 1,4-bisphosphate. D-myo-Inositol 1,4,5-trisphosphate + H2O <=> 1D-myo-Inositol 1,4-bisphosphate + Orthophosphate (R03394, EC 3.1.3.56). Catalysed by inositol polyphosphate 5-phosphatase INPP5A: INPP5A; inositol polyphosphate 5-phosphatase INPP5J/K: INPP5K, INPP5J.
* 1D-myo-Inositol 1,4-bisphosphate <=> myo-Inositol 4-phosphate. 1D-myo-Inositol 1,4-bisphosphate + H2O <=> myo-Inositol 4-phosphate + Orthophosphate (R03393, EC 3.1.3.57). Catalysed by inositol polyphosphate 1-phosphatase: INPP1.
* myo-Inositol 4-phosphate <=> myo-Inositol. myo-Inositol 4-phosphate + H2O <=> myo-Inositol + Orthophosphate (R01186, EC 3.1.3.25). Catalysed by myo-inositol-1(or 4)-monophosphatase: IMPA1, IMPA2, 472936.
* D-myo-Inositol 1,4,5-trisphosphate <=> 1D-myo-Inositol 1,3,4,5-tetrakisphosphate. 1D-myo-Inositol 1,3,4,5-tetrakisphosphate + H2O <=> D-myo-Inositol 1,4,5-trisphosphate + Orthophosphate (R03434, EC 3.1.3.62). Catalysed by multiple inositol-polyphosphate phosphatase / 2,3-bisphosphoglycerate 3-phosphatase: MINPP1.
* 1D-myo-Inositol 1,3,4,5-tetrakisphosphate <=> 1D-myo-Inositol 1,3,4-trisphosphate. ATP + 1D-myo-Inositol 1,3,4-trisphosphate <=> ADP + 1D-myo-Inositol 1,3,4,5-tetrakisphosphate (R03428, EC 2.7.1.159). Catalysed by inositol-1,3,4-trisphosphate 5/6-kinase / inositol-tetrakisphosphate 1-kinase: ITPK1.
* D-myo-Inositol 1,4,5-trisphosphate <=> 1D-myo-Inositol 1,4,5,6-tetrakisphosphate. ATP + D-myo-Inositol 1,4,5-trisphosphate <=> ADP + 1D-myo-Inositol 1,4,5,6-tetrakisphosphate (R05800, EC 2.7.1.151). Catalysed by inositol-polyphosphate multikinase: IPMK.
* 1D-myo-Inositol 1,4,5,6-tetrakisphosphate <=> 1D-myo-Inositol 1,3,4,5,6-pentakisphosphate. ATP + 1D-myo-Inositol 1,4,5,6-tetrakisphosphate <=> ADP + 1D-myo-Inositol 1,3,4,5,6-pentakisphosphate (R05801, EC 2.7.1.151). Catalysed by inositol-polyphosphate multikinase: IPMK.
* Putrescine <=> 4-Aminobutyraldehyde. Putrescine + Oxygen + H2O <=> 4-Aminobutyraldehyde + Ammonia + Hydrogen peroxide (R01151, EC 1.4.3.22). Catalysed by diamine oxidase: AOC1.
* 4-Aminobutyraldehyde <=> 4-Aminobutanoate. 4-Aminobutyraldehyde + NADP+ + H2O <=> 4-Aminobutanoate + NADPH + H+ (R01986, EC 1.2.1.3). Catalysed by aldehyde dehydrogenase (NAD+): ALDH2, ALDH3A2, ALDH1B1; aldehyde dehydrogenase family 9 member A1: ALDH9A1; aldehyde dehydrogenase family 7 member A1: ALDH7A1.
